Cardiolipin Biosynthesis CL(14:0/17:0/18:0/22:0) (SMP0274726)

Organism: Mus musculus
Category: Metabolite Pathway / Metabolic

Summary:
Cardiolipin (CL) is an important component of the inner mitochondrial membrane where it constitutes about 20% of the total lipid composition. It is essential for the optimal function of numerous enzymes that are involved in mitochondrial energy metabolism (Wikipedia). Cardiolipin biosynthesis occurs mainly in the mitochondria, but there also exists an alternative synthesis route for CDP-diacylglycerol that takes place in the endoplasmic reticulum. This second route may supplement this pathway. All membrane-localized enzymes are coloured dark green in the image. First, dihydroxyacetone phosphate (or glycerone phosphate) from glycolysis is used by the cytosolic enzyme glycerol-3-phosphate dehydrogenase [NAD(+)] to synthesize sn-glycerol 3-phosphate. Second, the mitochondrial outer membrane enzyme glycerol-3-phosphate acyltransferase esterifies an acyl-group to the sn-1 position of sn-glycerol 3-phosphate to form 1-acyl-sn-glycerol 3-phosphate (lysophosphatidic acid or LPA). Third, the enzyme 1-acyl-sn-glycerol-3-phosphate acyltransferase converts LPA into phosphatidic acid (PA or 1,2-diacyl-sn-glycerol 3-phosphate) by esterifying an acyl-group to the sn-2 position of the glycerol backbone. PA is then transferred to the inner mitochondrial membrane to continue cardiolipin synthesis. Fourth, magnesium-dependent phosphatidate cytidylyltransferase catalyzes the conversion of PA into CDP-diacylglycerol. Fifth, CDP-diacylglycerol--glycerol-3-phosphate 3-phosphatidyltransferase synthesizes phosphatidylglycerophosphate (PGP). Sixth, phosphatidylglycerophosphatase and protein-tyrosine phosphatase dephosphorylates PGP to form phosphatidylglycerol (PG). Last, cardiolipin synthase catalyzes the synthesis of cardiolipin by transferring a phosphatidyl group from a second CDP-diacylglycerol to PG. It requires a divalent metal cation cofactor.

References:
PMID 3027100, PMID 3755721, PMID 3015943, PMID 1721057, PMID 16682971, PMID 16141072